Peptidoglycan biosynthesis in Spiroplasma diminutum CUAS-1
Subsystem of KBase model GCF_000439455.1, a genome-scale metabolic model of Spiroplasma diminutum CUAS-1. It holds 3 reactions.
The model file names no subsystems; reactions are grouped by the subsystem or pathway that their identifiers have in BiGG, VMH, KEGG or MetaCyc, so a group may be only a fragment of its pathway.

1. Undecaprenyl-diphosphate phosphohydrolase, EC 3.6.1.27
   H2O + Bactoprenyl diphosphate -> Phosphate + 2 H+ + Undecaprenylphosphate  (cytosol)
   KEGG R05627

2. UDP-N-acetylmuramoyl-L-alanyl-gamma-D-glutamyl-meso-2,6-diaminopimeloyl-D-alanyl-D-alanine:undecaprenyl-phosphate phospho-N-acetylmuramoyl-pentapeptide-transferase, EC 2.7.8.13
   Undecaprenylphosphate + UDP-N-acetylmuramoyl-L-alanyl-D-glutamyl-6-carboxy-L-lysyl-D-alanyl- D-alanine -> UMP + Undecaprenyl-diphospho-N-acetylmuramoyl-L-alanyl-D-glutamyl-meso-2-6-diaminopimeloyl-D-alanyl-D-alanine  (cytosol)
   KEGG R05630

3. UDP-N-acetyl-D-glucosamine:undecaprenyl-diphospho-N-acetylmuramoyl-L-alanyl-gamma-D-glutamyl-meso-2,6-diaminopimeloyl-D-alanyl-D-alanine 4-beta-N-acetylglucosaminlytransferase, EC 2.4.1.227
   UDP-N-acetylglucosamine + Undecaprenyl-diphospho-N-acetylmuramoyl-L-alanyl-D-glutamyl-meso-2-6-diaminopimeloyl-D-alanyl-D-alanine -> UDP + Undecaprenyl-diphospho-N-acetylmuramoyl--N-acetylglucosamine-L-ala-D-glu-meso-2-6-diaminopimeloyl-D-ala-D-ala  (cytosol)
   KEGG R05032